A KEGG organism pathway
Organism: Burkholderia pseudomallei 1026b (Prokaryotes > Bacteria > Betaproteobacteria > Burkholderia)
Projected from a reference pathway through KEGG orthologs, so not all of it need apply to this organism.
Only part of this genome's gene assignments is listed here.

Reactions
  epsilon-Caprolactone => 6-Hydroxyhexanoic acid. epsilon-Caprolactone + H2O <=> 6-Hydroxyhexanoic acid (R03751, EC 3.1.1.17, 3.1.1.83). Catalysed by gluconolactonase: BP1026B_II0036; epsilon-lactone hydrolase: BP1026B_I2902.
  5-Carboxy-2-pentenoyl-CoA => (3S)-3-Hydroxyadipyl-CoA. 5-Carboxy-2-pentenoyl-CoA + H2O <=> (3S)-3-Hydroxyadipyl-CoA (R06942, EC 4.2.1.17). Catalysed by enoyl-CoA hydratase: paaF (BP1026B_I0261); 3-hydroxyacyl-CoA dehydrogenase / enoyl-CoA hydratase / 3-hydroxybutyryl-CoA epimerase: BP1026B_I0065.
  (3S)-3-Hydroxyadipyl-CoA => 3-Oxoadipyl-CoA. (3S)-3-Hydroxyadipyl-CoA + NAD+ <=> 3-Oxoadipyl-CoA + NADH + H+ (R06941, EC 1.1.1.35). Catalysed by 3-hydroxyacyl-CoA dehydrogenase / enoyl-CoA hydratase / 3-hydroxybutyryl-CoA epimerase: BP1026B_I0065.
  Cyclohexyl isocyanide => N-Cyclohexylformamide. N-Cyclohexylformamide <=> Cyclohexyl isocyanide + H2O (R05771, EC 4.2.1.103). Catalysed by cyclohexyl-isocyanide hydratase: BP1026B_II1996.
  Cyclohexane => Cyclohexanol. Cyclohexane + Oxygen + NADH + H+ <=> Cyclohexanol + NAD+ + H2O (R06945, EC 1.14.15.3). Catalysed by alkane 1-monooxygenase: BP1026B_I0975.

This pathway is Caprolactam degradation - Burkholderia pseudomallei 1026b.
KEGG pathway bpz00930
Class: Metabolism > Xenobiotics biodegradation and metabolism
